Path2Models BMID000000141687: Biosynthesis of ansamycins
Organism: Rubrobacter xylanophilus (strain DSM 9941 / NBRC 16129)
1 reaction and 1 gene.
The model assigns no subsystems; reactions are grouped by the KEGG pathway of their KEGG reaction, so a group may be only a fragment of its pathway. Arrows are two-way because the pipeline did not curate directions.

- sedoheptulose 7-phosphate(2-) + 1-deoxy-1-imino-D-erythrose 4-phosphate ⇌ 3-amino-3-deoxy-D-fructose 6-phosphate + D-ribose 5-phosphate in the intracellular. sedoheptulose-7-phosphate:D-glyceraldehyde-3-phosphate glycolaldehydetransferase (EC 2.2.1.-, 2.2.1.1), encoded by Rxyl_0049.